Path2Models BMID000000141875: Riboflavin metabolism
Organism: Pseudomonas putida (strain KT2440)
14 reactions and 30 genes.
The model assigns no subsystems; reactions are grouped by the KEGG pathway of their KEGG reaction, so a group may be only a fragment of its pathway. Arrows are two-way because the pipeline did not curate directions.

1. ATP:FMN adenylyltransferase, EC 2.7.7.2
   H(+) + ATP + flavin mononucleotide <=> diphosphate(3-) + FAD  (intracellular)
   Genes: PP_0602 or MetaCyc_GIXO_625_MONOMER

2. GTP 7,8-8,9-dihydrolase (diphosphate-forming), EC 3.5.4.25
   3 H2O + GTP <=> 2 H(+) + diphosphate(3-) + formate + 2,5-diamino-4-hydroxy-6-(5-phosphonatoribosylamino)pyrimidine(3-)  (intracellular)
   Genes: PP_0516 or PP_0522 or PP_3813 or MetaCyc_GIXO_3400_MONOMER or MetaCyc_GIXO_534_MONOMER or MetaCyc_GIXO_540_MONOMER or MetaCyc_GIXO_3889_MONOMER

3. 2,5-Diamino-6-hydroxy-4-(5-phosphoribosylamino)-pyrimidine 2-aminohydrolase, EC 3.5.4.26
   H(+) + H2O + 2,5-diamino-4-hydroxy-6-(5-phosphonatoribosylamino)pyrimidine(3-) <=> NH4(+) + 5-amino-6-(5-phospho-D-ribosylamino)uracil  (intracellular)
   Genes: PP_0514 or MetaCyc_GIXO_532_MONOMER

4. 5-amino-6-(5-phosphoribitylamino)uracil:NADP+ 1'-oxidoreductase, EC 1.1.1.193
   H(+) + 5-amino-6-(5-phospho-D-ribosylamino)uracil + NADPH <=> 5-amino-6-(5-phospho-D-ribitylamino)uracil + NADP(+)  (intracellular)
   Genes: PP_0514 or MetaCyc_GIXO_532_MONOMER

5. R07280, EC 3.1.3.-
   5-amino-6-(D-ribitylamino)uracil + phosphate <=> 5-amino-6-(5-phospho-D-ribitylamino)uracil + H2O  (intracellular)

6. FMNH2:NADP+ oxidoreductase, EC 1.5.1.-, 1.5.1.29, 1.5.1.38, 1.5.1.39
   2 H(+) + flavin mononucleotide + NADPH <=> FMNH2 + NADP(+)  (intracellular)
   Genes: PP_0236 or PP_2764 or MetaCyc_GIXO_244_MONOMER or MetaCyc_GIXO_2840_MONOMER or MetaCyc_GIXO_4218_MONOMER

7. R09083, EC 1.14.99.40
   5,6-dimethylbenzimidazole + H2O + D-erythrose 4-phosphate(2-) <=> FMNH2 + dioxygen  (intracellular)
   Genes: PP_1674

8. FMNH2:NAD+ oxidoreductase, EC 1.5.1.-, 1.5.1.29, 1.5.1.39, 1.5.1.41, 1.5.1.42
   2 H(+) + NADH(2-) + flavin mononucleotide <=> FMNH2 + NAD(+)  (intracellular)
   Genes: PP_0236 or PP_2764 or MetaCyc_GIXO_952_MONOMER or MetaCyc_GIXO_1519_MONOMER or MetaCyc_GIXO_2070_MONOMER or MetaCyc_GIXO_2945_MONOMER or MetaCyc_GIXO_3070_MONOMER

9. D-ribulose 5-phosphate formate-lyase (L-3,4-dihydroxybutan-2-one 4-phosphate-forming), EC 4.1.99.12
   H(+) + 1-deoxy-L-glycero-tetrulose 4-phosphate + formate <=> D-ribulose 5-phosphate(2-)  (intracellular)
   Genes: PP_0516 or PP_0530 or PP_3813 or MetaCyc_GIXO_548_MONOMER

10. ATP:riboflavin 5'-phosphotransferase, EC 2.7.1.26
   H(+) + flavin mononucleotide + ADP <=> riboflavin + ATP  (intracellular)
   Genes: PP_0602 or MetaCyc_GIXO_625_MONOMER

11. 6,7-Dimethyl-8-(1-D-ribityl)lumazine:6,7-dimethyl-8-(1-D-ribityl)lumazine 2,3-butanediyltransferase, EC 2.5.1.9
   H(+) + riboflavin + 5-amino-6-(D-ribitylamino)uracil <=> H(+) + 2 6,7-dimethyl-8-(1-D-ribityl)lumazine  (intracellular)
   Genes: PP_0515 or PP_2916 or MetaCyc_GIXO_533_MONOMER or MetaCyc_GIXO_2992_MONOMER

12. 5-amino-6-(D-ribitylamino)uracil butanedionetransferase, EC 2.5.1.78, 2.5.1.9
   H(+) + 6,7-dimethyl-8-(1-D-ribityl)lumazine + 2 H2O + phosphate <=> H(+) + 1-deoxy-L-glycero-tetrulose 4-phosphate + 5-amino-6-(D-ribitylamino)uracil  (intracellular)
   Genes: PP_0517 or MetaCyc_GIXO_535_MONOMER

13. CTP:riboflavin 5'-phosphotransferase, EC 2.7.1.161
   H(+) + CDP + flavin mononucleotide <=> riboflavin + CTP(3-)  (intracellular)
   Genes: PP_0602

14. GTP 8,9-hydrolase (phosphate-forming), EC 3.5.4.29
   3 H2O + GTP <=> 2 H(+) + 2-amino-5-formylamino-6-(1-D-ribosylamino)pyrimidin-4(3H)-one 5'-phosphate + 2 phosphate  (intracellular)
   Genes: MetaCyc_GIXO_3400_MONOMER